One subsystem of ML_bin_5_pep (JianfengLiu1/Biohydrogen_GEMs_iMeta), a genome-scale metabolic model of an organism or community that the file does not name: 5 reactions and 2 genes.
The model file names no subsystems; reactions are grouped by the subsystem or pathway that their identifiers have in BiGG, VMH, KEGG or MetaCyc, so a group may be only a fragment of its pathway.

reaction | equation | compartment | EC | gene rule | PMID
2 Methylprop 2 enoyl CoA  2 Methylbut 2 enoyl CoA | Trans-2-Methylbut-2-enoyl-CoA + H2O → (S)-3-Hydroxy-2-methylbutyryl-CoA | cytosol | 4.2.1.17 | - | -
3 hydroxyacyl CoA dehydrogenase  2 Methylacetoacetyl CoA | (S)-3-Hydroxy-2-methylbutyryl-CoA + NAD+ ⇌ 2-Methyl-3-acetoacetyl-CoA + H+ + NADH | cytosol | 1.1.1.178, 1.1.1.35 | ML_bin_5_GM002162 | -
2-Methylacetyl-CoA thiolase | 2-Methyl-3-acetoacetyl-CoA + CoA → Acetyl-CoA + Propanoyl-CoA | cytosol | 2.3.1.16, 2.3.1.9 | - | -
2-oxoisovalerate dehydrogenase (acylating; 4-methyl-2-oxopentaoate) | 4-Methyl-2-oxopentanoate + CoA + NAD+ ⇌ CO2 + Isovaleryl-CoA + NADH | cytosol | 1.2.1.25 | ML_bin_5_GM000589 | -
2-oxoisovalerate dehydrogenase (acylating; 3-methyl-2-oxobutanoate) | 3-Methyl-2-oxobutanoate + CoA + NAD+ → CO2 + Isobutyryl-CoA + NADH | cytosol | 1.2.1.25 | ML_bin_5_GM000589 | -

Subsystem: Valine, leucine and isoleucine degradation